One subsystem of AGORA2 Lachnoclostridium nov ERR1022392, a genome-scale metabolic model of Lachnoclostridium nov ERR1022392, version 2.01: 13 reactions and 20 genes.
Reactions are grouped by the subsystem they have in other AGORA2 strains.

reaction | equation | compartment | EC | gene rule | PMID
N-acetylneuraminate synthase | N-acetyl-D-mannosamine + H2O + Phosphoenolpyruvate => N-acetylneuraminate + phosphate | cytoplasm | 2.5.1.56, 4.1.3.19 | ERR1022392.contigs.RAST.CDS.856 | -
Hexosaminidase | N,N-diacetylchitobiose + H2O <=> 2 N-acetyl-D-glucosamine | cytoplasm | 3.2.1.52 | ERR1022392.contigs.RAST.CDS.4888 or ERR1022392.contigs.RAST.CDS.4342 | -
N-Acetyl-D-Mannosamine Kinase | N-acetyl-D-mannosamine + ATP => N-acetyl-D-mannosamine 6-phosphate(2-) + ADP + H+ | cytoplasm | 2.7.1.60 | ERR1022392.contigs.RAST.CDS.4179 | -
N-acetylmannosamine 6-phosphate epimerase | N-acetyl-D-mannosamine 6-phosphate(2-) <=> N-acetyl-D-glucosamine 6-phosphate(2-) | cytoplasm | 5.1.3.9 | ERR1022392.contigs.RAST.CDS.4180 | -
N-Acetylglucosamine-6-Phosphate Deacetylase | N-acetyl-D-glucosamine 6-phosphate(2-) + H2O => Acetate + D-Glucosamine 6-phosphate | cytoplasm | 3.5.1.25 | ERR1022392.contigs.RAST.CDS.4177 or ERR1022392.contigs.RAST.CDS.731 | -
Glucosamine-6-Phosphate Deaminase | D-Glucosamine 6-phosphate + H2O => D-Fructose 6-phosphate + Ammonium | cytoplasm | 3.5.99.6 | ERR1022392.contigs.RAST.CDS.2721 or ERR1022392.contigs.RAST.CDS.4178 | -
Glutamine-Fructose-6-Phosphate Transaminase | D-Fructose 6-phosphate + L-glutamine => D-Glucosamine 6-phosphate + L-glutamate | cytoplasm | 2.6.1.16 | ERR1022392.contigs.RAST.CDS.4977 | -
UDP-N-Acetylglucosamine Diphosphorylase | N-Acetyl-D-glucosamine 1-phosphate + H+ + UTP => Diphosphate + UDP-N-acetyl-alpha-D-glucosamine(2-) | cytoplasm | 2.7.7.23 | ERR1022392.contigs.RAST.CDS.4560 and unknown gene | -
UDP-N-acetylglucosamine 2-epimerase | UDP-N-acetyl-alpha-D-glucosamine(2-) <=> UDP-N-acetyl-D-mannosamine | cytoplasm | 5.1.3.14 | - | -
beta-1,4-N-acetylmannosaminyltransferase | UDP-N-acetyl-D-mannosamine + Undecaprenyl diphospho N-acetyl-glucosamine <=> N-Acetyl-beta-D-mannosaminyl-1,4-N-acetyl-D- glucosaminyldiphosphoundecaprenol + H+ + UDP | cytoplasm | 2.4.1.187 | - | -
UDP-N-Acetylglucosamine 4-Epimerase | UDP-N-acetyl-alpha-D-glucosamine(2-) <=> UDP-N-acetyl-D-galactosamine(2-) | cytoplasm | 5.1.3.7 | ERR1022392.contigs.RAST.CDS.4369 or ERR1022392.contigs.RAST.CDS.1622 or ERR1022392.contigs.RAST.CDS.3839 or ERR1022392.contigs.RAST.CDS.1143 | -
UDP-N-acetylglucosamine 1-carboxyvinyltransferase (EC 2.5.1.7) | Phosphoenolpyruvate + UDP-N-acetyl-alpha-D-glucosamine(2-) <=> phosphate + UDP-N-acetyl-3-O-(1-carboxyvinyl)-D-glucosamine | cytoplasm | 2.5.1.7 | ERR1022392.contigs.RAST.CDS.2520 | -
UDPgalactopyranose mutase | UDP-D-galactose(2-) => UDP-D-galacto-1,4-furanose | cytoplasm | 5.4.99.9 | ERR1022392.contigs.RAST.CDS.840 or ERR1022392.contigs.RAST.CDS.838 or ERR1022392.contigs.RAST.CDS.5281 or ERR1022392.contigs.RAST.CDS.839 | -

Genes: ERR1022392.contigs.RAST.CDS.856, ERR1022392.contigs.RAST.CDS.4177, ERR1022392.contigs.RAST.CDS.731, ERR1022392.contigs.RAST.CDS.4888, ERR1022392.contigs.RAST.CDS.4342, ERR1022392.contigs.RAST.CDS.4180, ERR1022392.contigs.RAST.CDS.4179, ERR1022392.contigs.RAST.CDS.2721, ERR1022392.contigs.RAST.CDS.4178, ERR1022392.contigs.RAST.CDS.4977, ERR1022392.contigs.RAST.CDS.4369, ERR1022392.contigs.RAST.CDS.1622, ERR1022392.contigs.RAST.CDS.3839, ERR1022392.contigs.RAST.CDS.1143, ERR1022392.contigs.RAST.CDS.2520, ERR1022392.contigs.RAST.CDS.4560, ERR1022392.contigs.RAST.CDS.840, ERR1022392.contigs.RAST.CDS.838, ERR1022392.contigs.RAST.CDS.5281, ERR1022392.contigs.RAST.CDS.839

Subsystem: Aminosugar metabolism